# Carbon metabolism - Cupriavidus cauae
KEGG pathway ccax01200
Organism: Cupriavidus cauae (Prokaryotes > Bacteria > Betaproteobacteria > Cupriavidus)
Genes are placed on KEGG's reference pathway by orthology. The organism may not use every step.
Class: Pathway map

Carbon metabolism is the most basic aspect of life. This map presents an overall view of central carbon metabolism, where the number of carbons is shown for each compound denoted by a circle, excluding a cofactor (CoA, CoM, THF, or THMPT) that is replaced by an asterisk. The map contains carbon utilization pathways of glycolysis (map00010), pentose phosphate pathway (map00030), and citrate cycle (map00020), and six known carbon fixation pathways (map00710 and map00720) as well as some pathways of methane metabolism (map00680). The six carbon fixation pathways are: (1) reductive pentose phosphate cycle (Calvin cycle) in plants and cyanobacteria that perform oxygenic photosynthesis, (2) reductive citrate cycle in photosynthetic green sulfur bacteria and some chemolithoautotrophs, (3) 3-hydroxypropionate bi-cycle in photosynthetic green nonsulfur bacteria, two variants of 4-hydroxybutyrate pathways in Crenarchaeota called (4) hydroxypropionate-hydroxybutyrate cycle and (5) dicarboxylate-hydroxybutyrate cycle, and (6) reductive acetyl-CoA pathway in methanogenic bacteria.

Citrate cycle (TCA cycle, Krebs cycle) (module M00009, complete in this genome):
(1) Acetyl-CoA + Oxaloacetate <=> Citrate. Citrate + CoA <=> Acetyl-CoA + H2O + Oxaloacetate (R00351, EC 2.3.3.1, 2.3.3.5). Catalysed by citrate synthase: gltA (KZ686_14250), KZ686_15965, KZ686_17105; 2-methylcitrate synthase: prpC (KZ686_11920).
(2) Citrate => Isocitrate. Citrate <=> cis-Aconitate + H2O (R01325, EC 4.2.1.3). Catalysed by aconitate hydratase: acnA (KZ686_14310); aconitate hydratase 2 / 2-methylisocitrate dehydratase: acnB (KZ686_21025). Then: Isocitrate <=> cis-Aconitate + H2O (R01900, EC 4.2.1.3). Catalysed by aconitate hydratase: acnA; aconitate hydratase 2 / 2-methylisocitrate dehydratase: acnB. Alternatively: Citrate <=> Isocitrate (R01324, EC 4.2.1.3). Catalysed by aconitate hydratase: acnA; aconitate hydratase 2 / 2-methylisocitrate dehydratase: acnB.
(3) Isocitrate => 2-Oxoglutarate. Isocitrate + NADP+ <=> Oxalosuccinate + NADPH + H+ (R01899, EC 1.1.1.42). Catalysed by isocitrate dehydrogenase: icd (KZ686_00530). Then: Oxalosuccinate <=> 2-Oxoglutarate + CO2 (R00268, EC 1.1.1.42). Catalysed by isocitrate dehydrogenase: icd. Alternatively: Isocitrate + NADP+ <=> 2-Oxoglutarate + CO2 + NADPH + H+ (R00267, EC 1.1.1.42). Catalysed by isocitrate dehydrogenase: icd. Alternatively: Isocitrate + NAD+ <=> 2-Oxoglutarate + CO2 + NADH + H+ (R00709, EC 1.1.1.41). Catalysed by isocitrate dehydrogenase (NAD+): KZ686_17120.
(4) 2-Oxoglutarate + Enzyme N6-(lipoyl)lysine => [Dihydrolipoyllysine-residue succinyltransferase] S-succinyldihydrolipoyllysine. 2-Oxoglutarate + Thiamin diphosphate <=> 3-Carboxy-1-hydroxypropyl-ThPP + CO2 (R00621, EC 1.2.4.2). Catalysed by 2-oxoglutarate dehydrogenase E1 component: KZ686_12940. Then: 3-Carboxy-1-hydroxypropyl-ThPP + Enzyme N6-(lipoyl)lysine <=> [Dihydrolipoyllysine-residue succinyltransferase] S-succinyldihydrolipoyllysine + Thiamin diphosphate (R03316, EC 1.2.4.2). Catalysed by 2-oxoglutarate dehydrogenase E1 component: KZ686_12940. Alternatively: 2-Oxoglutarate + Enzyme N6-(lipoyl)lysine <=> [Dihydrolipoyllysine-residue succinyltransferase] S-succinyldihydrolipoyllysine + CO2 (R01700, EC 1.2.4.2). Catalysed by 2-oxoglutarate dehydrogenase E1 component: KZ686_12940.
(5) [Dihydrolipoyllysine-residue succinyltransferase] S-succinyldihydrolipoyllysine => Succinyl-CoA + Enzyme N6-(dihydrolipoyl)lysine. Succinyl-CoA + Enzyme N6-(dihydrolipoyl)lysine <=> CoA + [Dihydrolipoyllysine-residue succinyltransferase] S-succinyldihydrolipoyllysine (R02570, EC 2.3.1.61). Catalysed by 2-oxoglutarate dehydrogenase E2 component (dihydrolipoamide succinyltransferase): odhB (KZ686_12935).
(6) Enzyme N6-(dihydrolipoyl)lysine => Enzyme N6-(lipoyl)lysine. Enzyme N6-(dihydrolipoyl)lysine + NAD+ <=> Enzyme N6-(lipoyl)lysine + NADH + H+ (R07618, EC 1.8.1.4). Catalysed by dihydrolipoyl dehydrogenase: lpdA (KZ686_09755), lpdA (KZ686_12930), KZ686_21195.
(7) Succinyl-CoA <=> Succinate. ATP + Succinate + CoA <=> ADP + Orthophosphate + Succinyl-CoA (R00405, EC 6.2.1.5). Catalysed by succinyl-CoA synthetase alpha subunit: sucD (KZ686_15420), sucD (KZ686_22210); succinyl-CoA synthetase beta subunit: sucC (KZ686_15425), sucC (KZ686_22215).
(8) Succinate <=> Fumarate. Quinone + Succinate <=> Hydroquinone + Fumarate (R02164, EC 1.3.5.1). Catalysed by succinate dehydrogenase flavoprotein subunit: sdhA (KZ686_14265); succinate dehydrogenase iron-sulfur subunit: KZ686_14260; succinate dehydrogenase cytochrome b subunit: sdhC (KZ686_14275); succinate dehydrogenase membrane anchor subunit: sdhD (KZ686_14270); succinate dehydrogenase flavoprotein subunit: KZ686_24275; succinate dehydrogenase iron-sulfur subunit: KZ686_24260; succinate dehydrogenase subunit C: KZ686_24265; succinate dehydrogenase subunit D: KZ686_24270.
(9) Fumarate <=> (S)-Malate. (S)-Malate <=> Fumarate + H2O (R01082, EC 4.2.1.2). Catalysed by fumarate hydratase, class I: KZ686_13850; fumarate hydratase, class II: fumC (KZ686_19670).
(10) (S)-Malate <=> Oxaloacetate. (S)-Malate + NAD+ <=> Oxaloacetate + NADH + H+ (R00342, EC 1.1.1.37). Catalysed by malate dehydrogenase: KZ686_14290.

Methylcitrate cycle (module M00982, complete in this genome):
(1) Oxaloacetate + Propanoyl-CoA <=> 2-Methylcitrate. 2-Methylcitrate + CoA <=> Propanoyl-CoA + Oxaloacetate + H2O (R00931, EC 2.3.3.5). Catalysed by 2-methylcitrate synthase: prpC.
(2) 2-Methylcitrate => 2-Methyl-trans-aconitate. 2-Methylcitrate <=> 2-Methyl-trans-aconitate + H2O (R11263, EC 4.2.1.117). Catalysed by 2-methylcitrate dehydratase (2-methyl-trans-aconitate forming): acnD (KZ686_11925).
(3) 2-Methyl-trans-aconitate <=> (Z)-But-2-ene-1,2,3-tricarboxylate (R11264, EC 5.3.3.-). Catalysed by 2-methylaconitate isomerase: prpF (KZ686_11930).
- Alternative to steps 2-3: 2-Methylcitrate => (Z)-But-2-ene-1,2,3-tricarboxylate. 2-Methylcitrate <=> (Z)-But-2-ene-1,2,3-tricarboxylate + H2O (R04424, EC 4.2.1.79). Catalysed by 2-methylcitrate dehydratase: KZ686_14305.
(4) (Z)-But-2-ene-1,2,3-tricarboxylate <=> (2S,3R)-3-Hydroxybutane-1,2,3-tricarboxylate. (2S,3R)-3-Hydroxybutane-1,2,3-tricarboxylate <=> (Z)-But-2-ene-1,2,3-tricarboxylate + H2O (R04425, EC 4.2.1.99). Catalysed by aconitate hydratase 2 / 2-methylisocitrate dehydratase: acnB; aconitate hydratase A / 2-methylisocitrate dehydratase: acnA.
(5) (2S,3R)-3-Hydroxybutane-1,2,3-tricarboxylate <=> Succinate. (2S,3R)-3-Hydroxybutane-1,2,3-tricarboxylate <=> Pyruvate + Succinate (R00409, EC 4.1.3.30). Catalysed by isocitrate/methylisocitrate lyase: aceA (KZ686_12530); methylisocitrate lyase: prpB (KZ686_11915).
(6) Succinate <=> Fumarate. Reaction R02164 (sdhA, KZ686_14260, sdhC, sdhD, KZ686_24275, KZ686_24260, KZ686_24265, KZ686_24270), as in step 8 of module M00009.
(7) Fumarate <=> (S)-Malate. Reaction R01082 (KZ686_13850, fumC), as in step 9 of module M00009.
(8) (S)-Malate <=> Oxaloacetate. Reaction R00342 (KZ686_14290), as in step 10 of module M00009.

Glycolysis, core module involving three-carbon compounds (module M00002, complete in this genome):
(1) Glycerone phosphate <=> D-Glyceraldehyde 3-phosphate. D-Glyceraldehyde 3-phosphate <=> Glycerone phosphate (R01015, EC 5.3.1.1). Catalysed by triosephosphate isomerase (TIM): tpiA (KZ686_08595).
(2) D-Glyceraldehyde 3-phosphate <=> 3-Phospho-D-glyceroyl phosphate. D-Glyceraldehyde 3-phosphate + Orthophosphate + NAD+ <=> 3-Phospho-D-glyceroyl phosphate + NADH + H+ (R01061, EC 1.2.1.12). Catalysed by glyceraldehyde 3-phosphate dehydrogenase (phosphorylating): gap (KZ686_00945).
(3) 3-Phospho-D-glyceroyl phosphate <=> 3-Phospho-D-glycerate. ATP + 3-Phospho-D-glycerate <=> ADP + 3-Phospho-D-glyceroyl phosphate (R01512, EC 2.7.2.3). Catalysed by phosphoglycerate kinase: KZ686_15320.
(4) 3-Phospho-D-glycerate <=> 2-Phospho-D-glycerate. 2-Phospho-D-glycerate <=> 3-Phospho-D-glycerate (R01518, EC 5.4.2.11). Catalysed by 2,3-bisphosphoglycerate-dependent phosphoglycerate mutase: gpmA (KZ686_05465); 2,3-bisphosphoglycerate-dependent phosphoglycerate mutase: KZ686_06275.
(5) 2-Phospho-D-glycerate <=> Phosphoenolpyruvate. 2-Phospho-D-glycerate <=> Phosphoenolpyruvate + H2O (R00658, EC 4.2.1.11). Catalysed by enolase 1/2/3: eno (KZ686_09210).
(6) Phosphoenolpyruvate => Pyruvate. ATP + Pyruvate <=> ADP + Phosphoenolpyruvate (R00200, EC 2.7.1.40). Catalysed by pyruvate kinase: pyk (KZ686_02940), pyk (KZ686_15315).

Pentose phosphate pathway, non-oxidative phase, fructose-6P => ribose-5P (module M00007, complete in this genome):
(1) D-Fructose 6-phosphate + D-Glyceraldehyde 3-phosphate <=> D-Erythrose 4-phosphate + D-Xylulose 5-phosphate (R01067, EC 2.2.1.1). Catalysed by transketolase: tkt (KZ686_00950).
(2) D-Erythrose 4-phosphate + D-Fructose 6-phosphate <=> Sedoheptulose 7-phosphate + D-Glyceraldehyde 3-phosphate. Sedoheptulose 7-phosphate + D-Glyceraldehyde 3-phosphate <=> D-Erythrose 4-phosphate + D-Fructose 6-phosphate (R08575, EC 2.2.1.2). Catalysed by transaldolase: tal (KZ686_13080).
(3) Sedoheptulose 7-phosphate + D-Glyceraldehyde 3-phosphate <=> D-Ribose 5-phosphate + D-Xylulose 5-phosphate (R01641, EC 2.2.1.1). Catalysed by transketolase: tkt.
(4) D-Xylulose 5-phosphate <=> D-Ribulose 5-phosphate. D-Ribulose 5-phosphate <=> D-Xylulose 5-phosphate (R01529, EC 5.1.3.1). Catalysed by ribulose-phosphate 3-epimerase: rpe (KZ686_01555).
(5) D-Ribulose 5-phosphate <=> D-Ribose 5-phosphate. D-Ribose 5-phosphate <=> D-Ribulose 5-phosphate (R01056, EC 5.3.1.6). Catalysed by ribose 5-phosphate isomerase A: rpiA (KZ686_13075).

Glyoxylate cycle (module M00012, complete in this genome):
(1) Acetyl-CoA + Oxaloacetate <=> Citrate. Reaction R00351 (gltA, KZ686_15965, KZ686_17105, prpC), as in step 1 of module M00009.
(2) Citrate => cis-Aconitate. Reaction R01325 (acnA, acnB), as in step 2 of module M00009.
(3) cis-Aconitate => Isocitrate. Reaction R01900 (acnA, acnB), as in step 2 of module M00009.
(4) Isocitrate => Glyoxylate. Isocitrate <=> Succinate + Glyoxylate (R00479, EC 4.1.3.1). Catalysed by isocitrate/methylisocitrate lyase: aceA.
(5) Acetyl-CoA + Glyoxylate <=> (S)-Malate. (S)-Malate + CoA <=> Acetyl-CoA + H2O + Glyoxylate (R00472, EC 2.3.3.9). Catalysed by malate synthase: aceB (KZ686_12510).
(6) (S)-Malate <=> Oxaloacetate. Reaction R00342 (KZ686_14290), as in step 10 of module M00009.

Entner-Doudoroff pathway, glucose-6P => glyceraldehyde-3P + pyruvate (module M00008, complete in this genome):
(1) beta-D-Glucose 6-phosphate => D-Glucono-1,5-lactone 6-phosphate. beta-D-Glucose 6-phosphate + NADP+ <=> D-Glucono-1,5-lactone 6-phosphate + NADPH + H+ (R02736, EC 1.1.1.363, 1.1.1.49). Catalysed by glucose-6-phosphate 1-dehydrogenase: zwf (KZ686_19710).
(2) D-Glucono-1,5-lactone 6-phosphate => 6-Phospho-D-gluconate. D-Glucono-1,5-lactone 6-phosphate + H2O <=> 6-Phospho-D-gluconate (R02035, EC 3.1.1.31). Catalysed by 6-phosphogluconolactonase: pgl (KZ686_19705).
(3) 6-Phospho-D-gluconate => 2-Dehydro-3-deoxy-6-phospho-D-gluconate. 6-Phospho-D-gluconate <=> 2-Dehydro-3-deoxy-6-phospho-D-gluconate + H2O (R02036, EC 4.2.1.12). Catalysed by phosphogluconate dehydratase: edd (KZ686_09165), edd (KZ686_19715).
(4) 2-Dehydro-3-deoxy-6-phospho-D-gluconate <=> D-Glyceraldehyde 3-phosphate + Pyruvate (R05605, EC 4.1.2.14). Catalysed by 2-dehydro-3-deoxyphosphogluconate aldolase / (4S)-4-hydroxy-2-oxoglutarate aldolase: KZ686_16780.

Glycine cleavage system (module M00621, complete in this genome):
(1) Glycine + Lipoylprotein <=> [Protein]-S8-aminomethyldihydrolipoyllysine + CO2 (R03425, EC 1.4.4.2). Catalysed by glycine cleavage system P protein (glycine dehydrogenase): gcvP (KZ686_03075).
(2) [Protein]-S8-aminomethyldihydrolipoyllysine + Tetrahydrofolate <=> Dihydrolipoylprotein + 5,10-Methylenetetrahydrofolate + Ammonia (R04125, EC 2.1.2.10). Catalysed by glycine cleavage system T protein (aminomethyltransferase): gcvT (KZ686_03065).
(3) Dihydrolipoylprotein => Lipoylprotein. Dihydrolipoylprotein + NAD+ <=> Lipoylprotein + NADH + H+ (R03815, EC 1.8.1.4). Catalysed by dihydrolipoyl dehydrogenase: lpdA, KZ686_21195.
(4) From the substrate of step 2: Glycine + Tetrahydrofolate => Ammonia + 5,10-Methylenetetrahydrofolate. Glycine + Tetrahydrofolate + NAD+ <=> 5,10-Methylenetetrahydrofolate + Ammonia + CO2 + NADH + H+ (R01221, EC 1.4.1.27). Catalysed by glycine cleavage system P protein (glycine dehydrogenase): gcvP; dihydrolipoyl dehydrogenase: lpdA, KZ686_21195; glycine cleavage system T protein (aminomethyltransferase): gcvT; glycine cleavage system H protein: gcvH (KZ686_03070).

Serine biosynthesis, glycerate-3P => serine (module M00020, complete in this genome):
(1) 3-Phospho-D-glycerate => 3-Phosphonooxypyruvate. 3-Phospho-D-glycerate + NAD+ <=> 3-Phosphonooxypyruvate + NADH + H+ (R01513, EC 1.1.1.95). Catalysed by D-3-phosphoglycerate dehydrogenase / 2-oxoglutarate reductase: KZ686_03550, KZ686_11725, serA (KZ686_17235).
(2) 3-Phosphonooxypyruvate => O-Phospho-L-serine. O-Phospho-L-serine + 2-Oxoglutarate <=> 3-Phosphonooxypyruvate + L-Glutamate (R04173, EC 2.6.1.52). Catalysed by phosphoserine aminotransferase: serC (KZ686_07745).
(3) O-Phospho-L-serine => L-Serine. O-Phospho-L-serine + H2O <=> L-Serine + Orthophosphate (R00582, EC 3.1.3.3). Catalysed by phosphoserine phosphatase: serB (KZ686_10440).

Reductive pentose phosphate cycle (Calvin cycle) (module M00165, partly present):
(1) CO2 + D-Ribulose 1,5-bisphosphate => 3-Phospho-D-glycerate. Reaction R00024. No gene is listed for this step.
(2) 3-Phospho-D-glycerate <=> 3-Phospho-D-glyceroyl phosphate. Reaction R01512 (KZ686_15320), as in step 3 of module M00002.
(3) 3-Phospho-D-glyceroyl phosphate <=> D-Glyceraldehyde 3-phosphate. Reaction R01061 (gap), as in step 2 of module M00002.
(4) D-Glyceraldehyde 3-phosphate <=> Glycerone phosphate. Reaction R01015 (tpiA), as in step 1 of module M00002.
(5) D-Glyceraldehyde 3-phosphate + Glycerone phosphate <=> D-Fructose 1,6-bisphosphate. D-Fructose 1,6-bisphosphate <=> Glycerone phosphate + D-Glyceraldehyde 3-phosphate (R01068, EC 4.1.2.13). Catalysed by fructose-bisphosphate aldolase, class II: fba (KZ686_15310).
(6) D-Fructose 1,6-bisphosphate => D-Fructose 6-phosphate. D-Fructose 1,6-bisphosphate + H2O <=> D-Fructose 6-phosphate + Orthophosphate (R00762, EC 3.1.3.11). Catalysed by fructose-1,6-bisphosphatase I: KZ686_08340.
(7) D-Fructose 6-phosphate + D-Glyceraldehyde 3-phosphate <=> D-Erythrose 4-phosphate + D-Xylulose 5-phosphate. Reaction R01067 (tkt), as in step 1 of module M00007.
(8) D-Erythrose 4-phosphate + Glycerone phosphate => Sedoheptulose 1,7-bisphosphate. Sedoheptulose 1,7-bisphosphate <=> Glycerone phosphate + D-Erythrose 4-phosphate (R01829, EC 4.1.2.13). Catalysed by fructose-bisphosphate aldolase, class II: fba.
(9) From the product of step 7: D-Erythrose 4-phosphate + D-Fructose 6-phosphate <=> Sedoheptulose 7-phosphate + D-Glyceraldehyde 3-phosphate. Reaction R08575 (tal), as in step 2 of module M00007.
(10) From the product of step 8: Sedoheptulose 1,7-bisphosphate => Sedoheptulose 7-phosphate. Reaction R01845. No gene is listed for this step.
(11) Sedoheptulose 7-phosphate + D-Glyceraldehyde 3-phosphate <=> D-Ribose 5-phosphate + D-Xylulose 5-phosphate. Reaction R01641 (tkt), as in step 3 of module M00007.
(12) D-Ribose 5-phosphate <=> D-Ribulose 5-phosphate. Reaction R01056 (rpiA), as in step 5 of module M00007.
(13) From the product of step 11: D-Xylulose 5-phosphate <=> D-Ribulose 5-phosphate. Reaction R01529 (rpe), as in step 4 of module M00007.
(14) D-Ribulose 5-phosphate => D-Ribulose 1,5-bisphosphate. Reaction R01523. No gene is listed for this step.

Pentose phosphate pathway (Pentose phosphate cycle) (module M00004, partly present):
(1) beta-D-Glucose 6-phosphate => D-Glucono-1,5-lactone 6-phosphate. Reaction R02736 (zwf), as in step 1 of module M00008. Alternatively: beta-D-Glucose 6-phosphate + NAD+ <=> D-Glucono-1,5-lactone 6-phosphate + NADH + H+ (R10907, EC 1.1.1.363). Catalysed by glucose-6-phosphate 1-dehydrogenase: zwf.
(2) D-Glucono-1,5-lactone 6-phosphate => 6-Phospho-D-gluconate. Reaction R02035 (pgl), as in step 2 of module M00008.
(3) 6-Phospho-D-gluconate => D-Ribulose 5-phosphate. Reaction R01528 or R10221. No gene is listed for this step.
(4) D-Ribulose 5-phosphate <=> D-Xylulose 5-phosphate. Reaction R01529 (rpe), as in step 4 of module M00007.
(5) From the product of step 3: D-Ribulose 5-phosphate <=> D-Ribose 5-phosphate. Reaction R01056 (rpiA), as in step 5 of module M00007.
(6) D-Ribose 5-phosphate + D-Xylulose 5-phosphate <=> Sedoheptulose 7-phosphate + D-Glyceraldehyde 3-phosphate. Reaction R01641 (tkt), as in step 3 of module M00007.
(7) Sedoheptulose 7-phosphate + D-Glyceraldehyde 3-phosphate <=> D-Erythrose 4-phosphate + D-Fructose 6-phosphate. Reaction R08575 (tal), as in step 2 of module M00007.
(8) D-Erythrose 4-phosphate + D-Xylulose 5-phosphate <=> D-Fructose 6-phosphate + D-Glyceraldehyde 3-phosphate. Reaction R01067 (tkt), as in step 1 of module M00007.
(9) D-Fructose 6-phosphate <=> alpha-D-Glucose 6-phosphate. alpha-D-Glucose 6-phosphate <=> D-Fructose 6-phosphate (R13199, EC 5.3.1.9). Catalysed by glucose-6-phosphate isomerase: pgi (KZ686_10600).
(10) alpha-D-Glucose 6-phosphate <=> beta-D-Glucose 6-phosphate (R02739, EC 5.3.1.9). Catalysed by glucose-6-phosphate isomerase: pgi.

Formaldehyde assimilation, serine pathway (module M00346, partly present):
(1) Glycine => L-Serine. 5,10-Methylenetetrahydrofolate + Glycine + H2O <=> Tetrahydrofolate + L-Serine (R00945, EC 2.1.2.1). Catalysed by glycine hydroxymethyltransferase: KZ686_07100.
(2) L-Serine => Hydroxypyruvate. L-Serine + Glyoxylate <=> Hydroxypyruvate + Glycine (R00588, EC 2.6.1.45). Catalysed by alanine-glyoxylate transaminase / serine-glyoxylate transaminase / serine-pyruvate transaminase: KZ686_08100.
(3) Hydroxypyruvate => D-Glycerate. Reaction R01388. No gene is listed for this step.
(4) D-Glycerate => 2-Phospho-D-glycerate. D-Glycerate + ATP <=> 2-Phospho-D-glycerate + ADP (R08572, EC 2.7.1.165). Catalysed by glycerate 2-kinase: KZ686_02935, KZ686_06195.
(5) 2-Phospho-D-glycerate <=> Phosphoenolpyruvate. Reaction R00658 (eno), as in step 5 of module M00002.
(6) Phosphoenolpyruvate => Oxaloacetate. Orthophosphate + Oxaloacetate <=> H2O + Phosphoenolpyruvate + CO2 (R00345, EC 4.1.1.31). Catalysed by phosphoenolpyruvate carboxylase: ppc (KZ686_06630).
(7) Oxaloacetate <=> (S)-Malate. Reaction R00342 (KZ686_14290), as in step 10 of module M00009.
(8) (S)-Malate => L-Malyl-CoA. Reaction R01256. No gene is listed for this step.
(9) L-Malyl-CoA <=> Glyoxylate. Reaction R00473. No gene is listed for this step.
(10) Glyoxylate => Glycine. Reaction R00588 (KZ686_08100), as in step 2 of module M00346.

Photorespiration (module M00532, partly present):
(1) D-Ribulose 1,5-bisphosphate => 2-Phosphoglycolate + 3-Phospho-D-glycerate. Reaction R03140. No gene is listed for this step.
(2) 2-Phosphoglycolate => Glycolate. Reaction R01334. No gene is listed for this step.
(3) Glycolate + Oxygen => Glyoxylate + Hydrogen peroxide. Reaction R00475. No gene is listed for this step.
(4) Hydrogen peroxide => Oxygen. 2 Hydrogen peroxide <=> Oxygen + 2 H2O (R00009, EC 1.11.1.6). Catalysed by catalase: KZ686_00765.
(5) From the product of step 3: Glyoxylate + L-Glutamate => 2-Oxoglutarate + Glycine. Glycine + 2-Oxoglutarate <=> Glyoxylate + L-Glutamate (R00372, EC 2.6.1.44). Catalysed by alanine-glyoxylate transaminase / serine-glyoxylate transaminase / serine-pyruvate transaminase: KZ686_08100.
- Alternative to step 5: Glyoxylate => Glycine. L-Alanine + Glyoxylate <=> Pyruvate + Glycine (R00369, EC 2.6.1.44). Catalysed by alanine-glyoxylate transaminase / serine-glyoxylate transaminase / serine-pyruvate transaminase: KZ686_08100.
(6) Glycine => L-Serine. Reaction R00945 (KZ686_07100), as in step 1 of module M00346.
(7) L-Serine + Glyoxylate => Hydroxypyruvate + Glycine. Reaction R00588 (KZ686_08100), as in step 2 of module M00346.
(8) Hydroxypyruvate => D-Glycerate. Reaction R01388 or R01392. No gene is listed for this step.
(9) D-Glycerate => 3-Phospho-D-glycerate. Reaction R01514. No gene is listed for this step.
(10) From the product of step 7: Glycine => Ammonia. Reaction R01221 (gcvP, lpdA, KZ686_21195, gcvT, gcvH), as in step 4 of module M00621.

Further reactions:
- Acetyl-CoA => Malonyl-CoA. ATP + Acetyl-CoA + HCO3- <=> ADP + Orthophosphate + Malonyl-CoA (R00742, EC 6.4.1.2). Catalysed by acetyl-CoA carboxylase, biotin carboxylase subunit: accC (KZ686_01085), KZ686_04750; acetyl-CoA carboxylase carboxyl transferase subunit alpha: KZ686_09360; acetyl-CoA carboxylase carboxyl transferase subunit beta: accD (KZ686_14190); acetyl-CoA carboxylase biotin carboxyl carrier protein: accB (KZ686_01080), KZ686_04755; acetyl-CoA/propionyl-CoA/long-chain acyl-CoA carboxylase, biotin carboxylase, biotin carboxyl carrier protein: KZ686_24180.
- Propanoyl-CoA => (S)-Methylmalonyl-CoA. ATP + Propanoyl-CoA + HCO3- <=> ADP + Orthophosphate + (S)-Methylmalonyl-CoA (R01859, EC 6.4.1.3). Catalysed by acetyl-CoA/propionyl-CoA/long-chain acyl-CoA carboxylase, biotin carboxylase, biotin carboxyl carrier protein: KZ686_24180.
- 3-Methylfumaryl-CoA => (3S)-Citramalyl-CoA. 3-Methylfumaryl-CoA + H2O <=> (3S)-Citramalyl-CoA (R09282, EC 4.2.1.153). Catalysed by 3-methylfumaryl-CoA hydratase: KZ686_19445.
- (S)-3-Hydroxybutanoyl-CoA <=> Acetoacetyl-CoA. (S)-3-Hydroxybutanoyl-CoA + NAD+ <=> Acetoacetyl-CoA + NADH + H+ (R01975, EC 1.1.1.35). Catalysed by 3-hydroxyacyl-CoA dehydrogenase: KZ686_06105, KZ686_10925, KZ686_18070.
- Acetoacetyl-CoA <=> Acetyl-CoA. 2 Acetyl-CoA <=> CoA + Acetoacetyl-CoA (R00238, EC 2.3.1.16, 2.3.1.9). Catalysed by acetyl-CoA C-acetyltransferase: KZ686_04350, KZ686_10380, KZ686_10400, KZ686_10935.
- Pyruvate => Phosphoenolpyruvate. ATP + Pyruvate + H2O <=> AMP + Phosphoenolpyruvate + Orthophosphate (R00199, EC 2.7.9.2). Catalysed by pyruvate, water dikinase: ppsA (KZ686_12255).
- Acetoacetyl-CoA <=> (R)-3-Hydroxybutanoyl-CoA. (R)-3-Hydroxybutanoyl-CoA + NADP+ <=> Acetoacetyl-CoA + NADPH + H+ (R01977, EC 1.1.1.36). Catalysed by acetoacetyl-CoA reductase: phbB (KZ686_09930), KZ686_10385.
- alpha-D-Glucose => alpha-D-Glucose 6-phosphate. ATP + alpha-D-Glucose <=> ADP + alpha-D-Glucose 6-phosphate (R01786, EC 2.7.1.2). Catalysed by glucokinase: glk (KZ686_19700).
- Acetyl phosphate <=> Acetyl-CoA. Acetyl-CoA + Orthophosphate <=> CoA + Acetyl phosphate (R00230, EC 2.3.1.8). Catalysed by phosphate acetyltransferase: pta (KZ686_22060).
- Acetate => Acetyl-CoA. ATP + Acetate + CoA <=> AMP + Diphosphate + Acetyl-CoA (R00235, EC 6.2.1.1). Catalysed by acetyl-CoA synthetase: KZ686_09240, acs (KZ686_13835).
- CO2 => Formate. Formate + NADP+ <=> CO2 + NADPH + H+ (R00134, EC 1.17.1.10). Catalysed by formate dehydrogenase (NADP+) alpha subunit: fdhF (KZ686_11545).
- 10-Formyltetrahydrofolate => 5,10-Methenyltetrahydrofolate. 5,10-Methenyltetrahydrofolate + H2O <=> 10-Formyltetrahydrofolate + H+ (R01655, EC 3.5.4.9). Catalysed by methylenetetrahydrofolate dehydrogenase (NADP+) / methenyltetrahydrofolate cyclohydrolase: folD (KZ686_09720).
- 5,10-Methenyltetrahydrofolate => 5,10-Methylenetetrahydrofolate. 5,10-Methylenetetrahydrofolate + NADP+ <=> 5,10-Methenyltetrahydrofolate + NADPH (R01220, EC 1.5.1.5). Catalysed by methylenetetrahydrofolate dehydrogenase (NADP+) / methenyltetrahydrofolate cyclohydrolase: folD.
- 5,10-Methylenetetrahydrofolate => 5-Methyltetrahydrofolate. 5-Methyltetrahydrofolate + NAD+ <=> 5,10-Methylenetetrahydrofolate + NADH + H+ (R07168, EC 1.5.1.54). Catalysed by methylenetetrahydrofolate reductase (NADH): metF (KZ686_04780).
- Propanoyl-CoA => Propenoyl-CoA. Electron-transferring flavoprotein + Propanoyl-CoA <=> Reduced electron-transferring flavoprotein + Propenoyl-CoA (R04432, EC 1.3.8.1). Catalysed by butyryl-CoA dehydrogenase: KZ686_04360.
- 3-Oxopropanoate => Acetyl-CoA. 3-Oxopropanoate + CoA + NAD+ <=> Acetyl-CoA + CO2 + NADH + H+ (R00705, EC 1.2.1.18, 1.2.1.27). Catalysed by malonate-semialdehyde dehydrogenase (acetylating) / methylmalonate-semialdehyde dehydrogenase: KZ686_16855, KZ686_17830.
- 3-Oxopropanoate => Acetyl-CoA. 3-Oxopropanoate + CoA + NADP+ <=> Acetyl-CoA + CO2 + NADPH + H+ (R00706, EC 1.2.1.18). Catalysed by malonate-semialdehyde dehydrogenase (acetylating) / methylmalonate-semialdehyde dehydrogenase: KZ686_16855, KZ686_17830.
- 2-Dehydro-3-deoxy-D-gluconate => 2-Dehydro-3-deoxy-6-phospho-D-gluconate. ATP + 2-Dehydro-3-deoxy-D-gluconate <=> ADP + 2-Dehydro-3-deoxy-6-phospho-D-gluconate (R01541, EC 2.7.1.45). Catalysed by 2-dehydro-3-deoxygluconokinase: KZ686_16785.
- (S)-Malate <=> Pyruvate + CO2. (S)-Malate + NADP+ <=> Pyruvate + CO2 + NADPH + H+ (R00216, EC 1.1.1.40). Catalysed by malate dehydrogenase (oxaloacetate-decarboxylating)(NADP+): KZ686_00985, KZ686_08355.
- L-Serine => O-Acetyl-L-serine. L-Serine + Acetyl-CoA <=> O-Acetyl-L-serine + CoA (R00586, EC 2.3.1.30). Catalysed by serine O-acetyltransferase: cysE (KZ686_09325).
- D-Ribose 5-phosphate <=> 5-Phospho-alpha-D-ribose 1-diphosphate. ATP + D-Ribose 5-phosphate <=> AMP + 5-Phospho-alpha-D-ribose 1-diphosphate (R01049, EC 2.7.6.1). Catalysed by ribose-phosphate pyrophosphokinase: KZ686_05685.
- 2-Oxoglutarate <=> L-Glutamate. L-Glutamate + NADP+ + H2O <=> 2-Oxoglutarate + Ammonia + NADPH + H+ (R00248, EC 1.4.1.3). Catalysed by glutamate dehydrogenase (NAD(P)+): KZ686_06160.
- Pyruvate => Acetyl-CoA. Pyruvate + CoA + NAD+ <=> Acetyl-CoA + CO2 + NADH + H+ (R00209, EC 1.2.1.104). Catalysed by pyruvate dehydrogenase E1 component: aceE (KZ686_09745); dihydrolipoyl dehydrogenase: lpdA, KZ686_21195; pyruvate dehydrogenase E2 component (dihydrolipoyllysine-residue acetyltransferase): aceF (KZ686_09750).
- Succinate semialdehyde <=> 4-Hydroxybutanoic acid. 4-Hydroxybutanoic acid + NAD+ <=> Succinate semialdehyde + NADH + H+ (R01644, EC 1.1.1.61). Catalysed by 4-hydroxybutyrate dehydrogenase: KZ686_10990.
- Butanoyl-CoA => Crotonoyl-CoA. Butanoyl-CoA + FAD <=> FADH2 + Crotonoyl-CoA (R01175, EC 1.3.8.1). Catalysed by butyryl-CoA dehydrogenase: KZ686_04360.
- (S)-3-Hydroxybutanoyl-CoA <=> Acetoacetyl-CoA. (S)-3-Hydroxybutanoyl-CoA + NADP+ <=> Acetoacetyl-CoA + NADPH + H+ (R01976, EC 1.1.1.157). Catalysed by 3-hydroxybutyryl-CoA dehydrogenase: KZ686_05095, KZ686_08845.
- 2-Oxoglutarate => Succinyl-CoA. 2-Oxoglutarate + CoA + NAD+ <=> Succinyl-CoA + CO2 + NADH + H+ (R08549, EC 1.2.1.105). Catalysed by 2-oxoglutarate dehydrogenase E1 component: KZ686_12940; dihydrolipoyl dehydrogenase: lpdA, KZ686_21195; 2-oxoglutarate dehydrogenase E2 component (dihydrolipoamide succinyltransferase): odhB.
- alpha-D-Glucose 6-phosphate <=> beta-D-Fructose 6-phosphate (R02740, EC 5.3.1.9). Catalysed by glucose-6-phosphate isomerase: pgi.
- L-Serine => Ammonia + Pyruvate. L-Serine <=> Pyruvate + Ammonia (R00220, EC 4.3.1.17, 4.3.1.19). Catalysed by L-serine dehydratase: KZ686_03085; threonine dehydratase: ilvA (KZ686_05945).
- Formate => CO2. Formate + NAD+ <=> H+ + CO2 + NADH (R00519, EC 1.17.1.9). Catalysed by formate dehydrogenase major subunit: KZ686_06565, fdhF (KZ686_22325); formate dehydrogenase iron-sulfur subunit: fdh3B (KZ686_06570); formate dehydrogenase subunit gamma: KZ686_06580; formate dehydrogenase beta subunit: KZ686_22320.
- D-Gluconic acid => 6-Phospho-D-gluconate. ATP + D-Gluconic acid <=> ADP + 6-Phospho-D-gluconate (R01737, EC 2.7.1.12). Catalysed by gluconokinase: KZ686_09170.
- Formaldehyde => Formate. S-Formylglutathione + H2O <=> Formate + Glutathione (R00527, EC 3.1.2.12). Catalysed by S-formylglutathione hydrolase: fghA (KZ686_16830).
- Formaldehyde => Formate. S-(Hydroxymethyl)glutathione + NAD+ <=> S-Formylglutathione + NADH + H+ (R06983, EC 1.1.1.284). Catalysed by S-(hydroxymethyl)glutathione dehydrogenase / alcohol dehydrogenase: KZ686_16825, KZ686_19595.
- Links beta-D-Glucose and D-Glucono-1,5-lactone. beta-D-Glucose + NAD+ <=> D-Glucono-1,5-lactone + NADH + H+ (R01520, EC 1.1.1.47). Catalysed by glucose 1-dehydrogenase: KZ686_23395.
- D-Glucono-1,5-lactone => D-Gluconic acid. D-Glucono-1,5-lactone + H2O <=> D-Gluconic acid (R01519, EC 3.1.1.17). Catalysed by gluconolactonase: KZ686_11715.
- Links beta-D-Glucose and D-Glucono-1,5-lactone. beta-D-Glucose + NADP+ <=> D-Glucono-1,5-lactone + NADPH + H+ (R01521, EC 1.1.1.47). Catalysed by glucose 1-dehydrogenase: KZ686_23395.

Modules complete in this genome:
- Serine biosynthesis, glycerate-3P => serine (M00020)
- Citrate cycle, first carbon oxidation, oxaloacetate => 2-oxoglutarate (M00010)
- Citrate cycle, second carbon oxidation, 2-oxoglutarate => oxaloacetate (M00011)
- Glyoxylate cycle (M00012)
- Glycolysis, core module involving three-carbon compounds (M00002)
- PRPP biosynthesis, ribose-5P => PRPP (M00005)
- Pentose phosphate pathway, non-oxidative phase, fructose-6P => ribose-5P (M00007)
- Entner-Doudoroff pathway, glucose-6P => glyceraldehyde-3P + pyruvate (M00008)
- Citrate cycle (TCA cycle, Krebs cycle) (M00009)
- Glycine cleavage system (M00621)
- CAM (Crassulacean acid metabolism), dark (M00168)
- Pyruvate oxidation, pyruvate => acetyl-CoA (M00307)
- Methylcitrate cycle (M00982)
